One subsystem of caujManual5a (davinsaviro/21soilGEMs), a genome-scale metabolic model of an organism or community that the file does not name: 9 reactions and 8 genes.

- NAD+ + Testosterone <=> NADH + H+ + Androstenedione in the cytoplasm. testosterone:NAD+ 17-oxidoreductase (EC 1.1.1.51, 1.1.1.239), encoded by Cau_ji_chr_0119. Included by getKEGGModelForOrganism (using HMMs)
- NADP+ + Testosterone <=> NADPH + H+ + Androstenedione in the cytoplasm. testosterone:NADP+ 17-oxidoreductase (EC 1.1.1.51, 1.1.1.64), encoded by Cau_ji_chr_0119. Included by getKEGGModelForOrganism (using HMMs)
- Oxygen + Reduced FMN + 3-Hydroxy-9,10-secoandrosta-1,3,5(10)-triene-9,17-dione <=> H2O + FMN + 3,4-Dihydroxy-9,10-secoandrosta-1,3,5(10)-triene-9,17-dione in the cytoplasm. 3-hydroxy-9,10-secoandrosta-1,3,5(10)-triene-9,17-dione,FMNH2:oxygen oxidoreductase (EC 1.14.14.12), encoded by Cau_ji_chr_3110 or Cau_ji_chr_2760. Included by getKEGGModelForOrganism (using HMMs)
- H2O + 3-Hydroxy-5,9,17-trioxo-4,5:9,10-disecoandrosta-1(10),2-dien-4-oate <=> 3-[(3aS,4S,7aS)-7a-Methyl-1,5-dioxo-octahydro-1H-inden-4-yl]propanoate + (2Z,4Z)-2-Hydroxyhexa-2,4-dienoate in the cytoplasm. 4,5:9,10-diseco-3-hydroxy-5,9,17-trioxoandrosta-1(10),2-diene-4-oate hydrolase ( (2Z,4Z)-2-hydroxyhexa-2,4-dienoate-forming) (EC 3.7.1.17), encoded by Cau_ji_chr_0686. Included by getKEGGModelForOrganism (using HMMs)
- ATP + CoA + 3-[(3aS,4S,7aS)-7a-Methyl-1,5-dioxo-octahydro-1H-inden-4-yl]propanoate <=> Diphosphate + AMP + 3-[(3aS,4S,7aS)-7a-Methyl-1,5-dioxo-octahydro-1H-inden-4-yl]propanoyl-CoA in the cytoplasm. 3-[(3aS,4S,7aS)-7a-methyl-1,5-dioxo-octahydro-1H-inden-4-yl]propanoate:CoA ligase (AMP-forming) (EC 6.2.1.41), encoded by Cau_ji_chr_3392 or Cau_ji_chr_2590. Included by getKEGGModelForOrganism (using HMMs)
- NAD+ + Epiandrosterone <=> NADH + H+ + 5alpha-Androstane-3,17-dione in the cytoplasm. epiandrosterone:NAD+ oxidoreductase (EC 1.1.1.51), encoded by Cau_ji_chr_0119. Included by getKEGGModelForOrganism (using HMMs)
- NAD+ + Dehydroepiandrosterone <=> NADH + H+ + 5-Androstene-3,17-dione in the cytoplasm. dehydroepiandrosterone:NAD+ oxidoreductase (EC 1.1.1.51), encoded by Cau_ji_chr_0119. Included by getKEGGModelForOrganism (using HMMs)
- 3 Oxygen + 6 H+ + 6 Reduced ferredoxin + Cholest-4-en-3-one <=> 4 H2O + 6 Oxidized ferredoxin + Delta4-Dafachronic acid in the cytoplasm. cholest-4-en-3-one,[reduced ferredoxin]:oxygen oxidoreductase [(25S)-3-oxocholest-4-en-26-oate forming] (EC 1.14.15.29), encoded by Cau_ji_chr_4243 or Cau_ji_chr_0427. Included by getKEGGModelForOrganism (using HMMs)
- 3 Oxygen + Cholest-4-en-3-one + 6 Reduced [2Fe-2S] ferredoxin <=> 4 H2O + (25R)-3-Oxocholest-4-en-26-oate + 6 Oxidized [2Fe-2S] ferredoxin in the cytoplasm. cholest-4-en-3-one,reduced-2Fe-2S]-ferredoxin:oxygen oxidoreductase [(25R)-3-oxocholest-4-en-26-oate forming] (EC 1.14.15.28), encoded by Cau_ji_chr_4243 or Cau_ji_chr_0427. Included by getKEGGModelForOrganism (using HMMs)

Subsystem: Steroid degradation